Valine, leucine and isoleucine degradation in Blautia hansenii (metagenomic species pangenome msp_0171)
Subsystem of Gut microbiome atlas model msp_0171, a genome-scale metabolic model of Blautia hansenii (metagenomic species pangenome msp_0171). It holds 8 reactions.
The model file names no subsystems; reactions are grouped by the subsystem or pathway that their identifiers have in BiGG, VMH, KEGG or MetaCyc, so a group may be only a fragment of its pathway.

reaction | equation | compartment | EC | gene rule | PMID
L-Leucine:2-oxoglutarate aminotransferase | 2-Oxoglutarate + L-Leucine ⇌ L-Glutamate + 4MOP | cytosol | 2.6.1.42, 2.6.1.6, 2.6.1.67 | - | -
L-Valine:2-oxoglutarate aminotransferase | 2-Oxoglutarate + L-Valine ⇌ L-Glutamate + 3-Methyl-2-oxobutanoate | cytosol | 2.6.1.42, 2.6.1.6 | - | -
L-Isoleucine:2-oxoglutarate aminotransferase | 2-Oxoglutarate + L-Isoleucine ⇌ L-Glutamate + 3MOP | cytosol | 2.6.1.42 | - | -
Propanoyl-CoA:carbon-dioxide ligase (ADP-forming) | ATP + Propionyl-CoA + H2CO3 → ADP + Phosphate + H+ + D-methylmalonyl-CoA | cytosol | 6.4.1.3 | - | -
(R)-2-Methyl-3-oxopropanoyl-CoA 2-epimerase | L-methylmalonyl-CoA ⇌ D-methylmalonyl-CoA | cytosol | 5.1.99.1 | - | -
(S)-Methylmalonate semialdehyde:NAD+ oxidoreductase | H2O + NAD + 3-Oxo-2-methylpropanoate → NADH + 2 H+ + Methylmalonate | cytosol | 1.2.1.3 | - | -
3-Methylbutanoyl-CoA:(acceptor) 2,3-oxidoreductase | FADH2 + Dimethylacryloyl-CoA → FAD + Isovaleryl-CoA | cytosol | 1.3.99.3, 1.3.99.10 | - | -
3-Methylcrotonoyl-CoA:carbon-dioxide ligase (ADP-forming) | ATP + H2CO3 + Dimethylacryloyl-CoA ⇌ ADP + Phosphate + H+ + 3-Methylglutaconyl-CoA | cytosol | 6.4.1.4 | - | -